One subsystem of Path2Models BMID000000141294, a genome-scale metabolic model of Bifidobacterium animalis subsp. lactis (strain DSM 10140 / JCM 10602 / LMG 18314): 9 reactions and 7 genes.
The model assigns no subsystems; reactions are grouped by the KEGG pathway of their KEGG reaction, so a group may be only a fragment of its pathway. Arrows are two-way because the pipeline did not curate directions.

1. sn-Glycerol-3-phosphate:NAD+ 2-oxidoreductase, EC 1.1.1.261, 1.1.1.8, 1.1.1.94
   H(+) + NADH(2-) + glycerone phosphate <-> sn-glycerol 3-phosphate(2-) + NAD(+)  (intracellular)
   Genes: BALAT_RS01230 [Balat_0247]

2. sn-Glycerol-3-phosphate:NADP+ 2-oxidoreductase, EC 1.1.1.261, 1.1.1.94
   H(+) + NADPH + glycerone phosphate <-> NADP(+) + sn-glycerol 3-phosphate(2-)  (intracellular)
   Genes: BALAT_RS01230 [Balat_0247]

3. CDP-diacylglycerol:sn-glycerol-3-phosphate 3-phosphatidyltransferase, EC 2.7.8.5
   H(+) + CMP + 3-(3-sn-phosphatidyl)-sn-glycerol 1-phosphate <-> a CDP-diacylglycerol + sn-glycerol 3-phosphate(2-)  (intracellular)
   Genes: BALAT_RS03915 [Balat_0794] or BALAT_RS04070 [Balat_0826] or pgsA [Balat_1118]

4. CTP:phosphatidate cytidyltransferase, EC 2.7.7.41
   H(+) + diphosphate(3-) + a CDP-diacylglycerol <-> H(+) + a 1,2-diacylglycerol-3-phosphate + CTP(3-)  (intracellular)
   Genes: BALAT_RS03835 [Balat_0777]

5. acyl-CoA:1-acyl-sn-glycerol-3-phosphate 2-O-acyltransferase, EC 2.3.1.51
   a 1,2-diacylglycerol-3-phosphate + CoA <-> 1-acyl-sn-glycerol 3-phosphate + acyl-CoA  (intracellular)
   Genes: BALAT_RS05475 [Balat_1107]

6. 1-Acyl-sn-glycero-3-phosphoethanolamine aldehydohydrolase, EC 3.1.1.5
   H2O + 1-acyl-sn-glycero-3-phosphoethanolamine <-> H(+) + sn-glycero-3-phosphoethanolamine zwitterion + fatty acid anion  (intracellular)
   Genes: BALAT_RS00460 [Balat_0093]

7. L-2-Lysophosphatidylethanolamine aldehydohydrolase, EC 3.1.1.5
   H2O + 2-acyl-sn-glycero-3-phosphoethanolamine <-> sn-glycero-3-phosphoethanolamine zwitterion + fatty acid anion  (intracellular)
   Genes: BALAT_RS00460 [Balat_0093]

8. R02744, EC 3.1.1.5
   H2O + 2-acylglycerophosphocholine <-> H(+) + L-alpha-glycerophosphocholine + fatty acid anion  (intracellular)
   Genes: BALAT_RS00460 [Balat_0093]

9. 1-Acyl-sn-glycero-3-phosphocholine acylhydrolase, EC 3.1.1.4, 3.1.1.5
   H2O + 1-acylglycerophosphocholine <-> L-alpha-glycerophosphocholine + fatty acid anion  (intracellular)
   Genes: BALAT_RS00460 [Balat_0093]

Subsystem: Glycerophospholipid metabolism